One subsystem of iHsaEC21_CLEAN_with_HMPV_VBOF (MSBIDynamics/HMPV-Host-VBOF), a genome-scale metabolic model of an organism or community that the file does not name: 4 reactions and 4 genes.
The model file names no subsystems; reactions are grouped by the subsystem or pathway that their identifiers have in BiGG, VMH, KEGG or MetaCyc, so a group may be only a fragment of its pathway.

1. RXN-7799, EC 2.7.1.138
   a dihydroceramide + ATP <-> a dihydroceramide 1-phosphate + ADP + H+  (CCO-CYTOSOL)
   Genes: CERK

2. RXN-14250, EC 1.14.18.5
   a dihydroceramide + 2 a ferrocytochrome b5 + oxygen + 2 H+ <-> a (C18)-phytoceramide + 2 a ferricytochrome b5 + H2O  (CCO-CYTOSOL)
   Genes: DEGS2

3. RXN-11341, EC 1.14.19.17
   2 a ferrocytochrome b5 + a beta-D-glucosyl-N-acylsphinganine + oxygen + 2 H+ <-> 2 a ferricytochrome b5 + a beta-D-glucosyl-N-acylsphingosine + 2 H2O  (CCO-CYTOSOL)
   Genes: DEGS1

4. RXN-7793, EC 2.4.1.80
   a dihydroceramide + UDP-alpha-D-glucose <-> a beta-D-glucosyl-N-acylsphinganine + UDP + H+  (CCO-CYTOSOL)
   Genes: UGCG

Genes: DEGS1, CERK, DEGS2, UGCG

Subsystem: sphingolipid biosynthesis (plants)